Pathway: Selenocompound metabolism - Blattabacterium sp. (Blattella germanica) Bge
KEGG pathway bbl00450
Organism: Blattabacterium sp. (Blattella germanica) Bge (Prokaryotes > Bacteria > Bacteroidota > Blattabacterium)
Projected from a reference pathway through KEGG orthologs, so not all of it need apply to this organism.
Class: Metabolism > Metabolism of other amino acids

Reactions
L-Selenocysteine => L-Alanine + Hydrogen selenide. L-Selenocysteine + Reduced acceptor <=> Hydrogen selenide + L-Alanine + Acceptor (R03599, EC 4.4.1.16). Catalysed by cysteine desulfurase / selenocysteine lyase: sufS (BLBBGE_025).
Selenate => Adenylyl selenate. ATP + Selenate <=> Diphosphate + Adenylyl selenate (R04929, EC 2.7.7.4). Catalysed by sulfate adenylyltransferase subunit 1: cysN (BLBBGE_275); sulfate adenylyltransferase subunit 2: cysD (BLBBGE_274).
L-Selenocystathionine => Selenohomocysteine. L-Selenocystathionine + H2O <=> Selenohomocysteine + Ammonia + Pyruvate (R04941, EC 4.4.1.13). Catalysed by cysteine-S-conjugate beta-lyase: metBC (BLBBGE_568).
Selenohomocysteine => L-Selenomethionine. Selenohomocysteine + 5-Methyltetrahydropteroyltri-L-glutamate <=> L-Selenomethionine + Tetrahydropteroyltri-L-glutamate (R09365, EC 2.1.1.14). Catalysed by 5-methyltetrahydropteroyltriglutamate--homocysteine methyltransferase: metE (BLBBGE_114).
L-Selenomethionine => Selenomethionyl-tRNA(Met). ATP + L-Selenomethionine + tRNA(Met) <=> AMP + Diphosphate + Selenomethionyl-tRNA(Met) (R04773, EC 6.1.1.10). Catalysed by methionyl-tRNA synthetase: metG (BLBBGE_329).
Selenite => Hydrogen selenide. Hydrogen selenide + 3 NADP+ + 3 H2O <=> Selenite + 3 NADPH + 5 H+ (R03596, EC 1.8.1.9). Catalysed by thioredoxin reductase (NADPH): trxB (BLBBGE_045).
Methylselenic acid => Methaneselenol. 2 NADPH + 2 H+ + Methylselenic acid <=> 2 NADP+ + 2 H2O + Methaneselenol (R09372, EC 1.8.1.9). Catalysed by thioredoxin reductase (NADPH): trxB.
